Phospholipid Biosynthesis CL(14:1(11Z)/15:1(9Z)/16:1(9Z)/27:0) (PW759188)

Organism: Escherichia coli
Category: Metabolic

Summary
Phospholipids are membrane components in E. coli. The major phospholipids of E. coli are phosphatidylethanolamine, phosphatidylglycerol and cardiolipin. All phospholipids contain sn-glycerol-3-phosphate esterified with fatty acids at the sn-1 and sn-2 positions. The reaction starts from a glycerone phosphate (dihydroxyacetone phosphate) produced in glycolysis. The glycerone phosphate is transformed to a sn-glycerol 3-phosphate (glycerol 3 phosphate) by NADPH driven glycerol-3-phosphate dehydrogenase. Sn-glycerol 3-phosphate is transformed to a 1-acyl-sn-glycerol 3-phosphate(1-oleyl-2-lyso-phosphatidate , 1-palmitoylglycerol 3-phosphate , 1-stearoyl-sn-glycerol 3-phosphate). This can be achieve by a sn-glycerol-3-phosphate 1-0-acyltransferase that interacts either with a long-chain acyl-CoA or with an acyl-[acp]. The 1-acyl-sn-glycerol 3-phosphate is transformed into a 1,2-diacyl-sn-glycerol 3-phosphate through a 1-acylglycerol-3-phosphate O-acyltransferase. This compound is then converted into a CPD-diacylglycerol through a CTP (phosphatidate cytididyltransferase. CPD-diacylglycerol can be transformed either to a L-1-phosphatidylserine or a L-1-phosphatidylglycerol-phosphate through a phosphatidylserine synthase or a phosphatidylglycerophosphate synthase respectively. The L-1-phosphatidylserine transforms into L-1-phosphatidylethanolamine through a phosphatidylserine decarboxylase, o the other hand L-1-phosphatidylglycerol-phosphate gets transformed into a L-1-phosphatidyl-glycerol through a phosphatidylglycerophosphatase. These 2 products combines produce a cardiolipin and a ethanolamine. The L-1 phosphatidyl-glycerol can also interact with cardiolipin synthase resulting in a glycerol and a cardiolipin.

References
PMID 26443744